Vitamin A metabolism in Homo sapiens
Subsystem of blankName (saracardoso/Metabolic_Models), a genome-scale metabolic model of Homo sapiens. It holds 6 reactions and 7 genes.

reaction | equation | compartment | EC | gene rule | PMID
MAR01501: Lecithin Retinol Acyltransferase | PC-LD pool + retinol => 2-lysolecithin pool + retinyl-ester | cytosol | - | LRAT | 14596594, 1503811, 15474300 Closed in the default model.
MAR01506: Lecithin Retinol Acyltransferase (11-Cis) | 11-cis-retinol + PC-LD pool => 2-lysolecithin pool + retinyl-ester | cytosol | 1.14.14.1 | - | 1503811
MAR01507: Lecithin Retinol Acyltransferase (9-Cis) | 9-cis-retinol + PC-LD pool => 2-lysolecithin pool + Fatty Acid 9-Cis-Retinol | cytosol | 5.4.99.7 | - | 1503811 Closed in the default model.
MAR01690: Retinol Dehydrogenase (9-Cis, NADPH) | 9-cis-retinol + NADP+ => 9-cis-retinal + H+ + NADPH | cytosol | 1.1.1.105 | RDH11 or RDH8 or RDH12 or RDH13 or SDR16C5 or RDH14 | 12226107, 12372410, 12435598, 1503811, 15258582, 15322982 Closed in the default model.
MAR02993: RE1906C | 9-cis-retinal + H+ + NADPH + O2 => 4-OH-retinal + H2O + NADP+ | cytosol | 2.5.1.18 | - | 9647871 Closed in the default model.
MAR02960: RE1905C | 11-cis-retinal + H+ + NADPH + O2 => 4-OH-9-cis-retinal + H2O + NADP+ | cytosol | 2.5.1.18 | - | 9647871 Closed in the default model.